Cardiolipin Biosynthesis CL(16:0/18:2(9Z,12Z)/16:1(9Z)/18:2(9Z,11Z)) (SMP0280873)

Organism: Mus musculus
Category: Metabolite Pathway / Metabolic

Summary
Cardiolipin (CL) is an important component of the inner mitochondrial membrane where it constitutes about 20% of the total lipid composition. It is essential for the optimal function of numerous enzymes that are involved in mitochondrial energy metabolism (Wikipedia). Cardiolipin biosynthesis occurs mainly in the mitochondria, but there also exists an alternative synthesis route for CDP-diacylglycerol that takes place in the endoplasmic reticulum. This second route may supplement this pathway. All membrane-localized enzymes are coloured dark green in the image. First, dihydroxyacetone phosphate (or glycerone phosphate) from glycolysis is used by the cytosolic enzyme glycerol-3-phosphate dehydrogenase [NAD(+)] to synthesize sn-glycerol 3-phosphate. Second, the mitochondrial outer membrane enzyme glycerol-3-phosphate acyltransferase esterifies an acyl-group to the sn-1 position of sn-glycerol 3-phosphate to form 1-acyl-sn-glycerol 3-phosphate (lysophosphatidic acid or LPA). Third, the enzyme 1-acyl-sn-glycerol-3-phosphate acyltransferase converts LPA into phosphatidic acid (PA or 1,2-diacyl-sn-glycerol 3-phosphate) by esterifying an acyl-group to the sn-2 position of the glycerol backbone. PA is then transferred to the inner mitochondrial membrane to continue cardiolipin synthesis. Fourth, magnesium-dependent phosphatidate cytidylyltransferase catalyzes the conversion of PA into CDP-diacylglycerol. Fifth, CDP-diacylglycerol--glycerol-3-phosphate 3-phosphatidyltransferase synthesizes phosphatidylglycerophosphate (PGP). Sixth, phosphatidylglycerophosphatase and protein-tyrosine phosphatase dephosphorylates PGP to form phosphatidylglycerol (PG). Last, cardiolipin synthase catalyzes the synthesis of cardiolipin by transferring a phosphatidyl group from a second CDP-diacylglycerol to PG. It requires a divalent metal cation cofactor.

Reactions among these elements
1. Dihydroxyacetone phosphate + NADH => Glycerol 3-phosphate + NAD; catalyst: Glycerol-3-phosphate dehydrogenase [NAD(+)], cytoplasmic (Gpd1)
2. LysoPA(16:0/0:0) + Linoleoyl-CoA => PA(16:0/18:2(9Z,12Z)) + Coenzyme A; catalyst: 1-Acyl-sn-glycerol-3-phosphate acyltransferase epsilon (Agpat5)
3. Cytidine triphosphate + PA(16:0/18:2(9Z,12Z)) => Pyrophosphate + CDP-DG(16:0/18:2(9Z,12Z)); catalyst: Phosphatidate cytidylyltransferase 2 (Cds2)
4. CDP-DG(16:0/18:2(9Z,12Z)) + Glycerol 3-phosphate => PGP(16:0/18:2(9Z,12Z)) + Cytidine monophosphate; catalyst: CDP-diacylglycerol--glycerol-3-phosphate 3-phosphatidyltransferase, mitochondrial (Pgs1)

Proteins
Glycerol-3-phosphate dehydrogenase [NAD(+)], cytoplasmic (Gpd1, P13707); Glycerol-3-phosphate dehydrogenase [NAD(+)], cytoplasmic (Gpd1, Q5DTS5); 1-Acyl-sn-glycerol-3-phosphate acyltransferase epsilon (Agpat5, Q9D1E8); 1-acyl-sn-glycerol-3-phosphate acyltransferase epsilon (Agpat5, Q8CGN6); Phosphatidate cytidylyltransferase 2 (Cds2, Q99L43); Phosphatidate cytidylyltransferase 2 (Cds2, Q6NSU1); CDP-diacylglycerol--glycerol-3-phosphate 3-phosphatidyltransferase, mitochondrial (Pgs1, Q8BHF7); CDP-diacylglycerol--glycerol-3-phosphate 3-phosphatidyltransferase, mitochondrial (Pgs1, Q8R4R7); Phosphatidylglycerophosphatase and protein-tyrosine phosphatase 1 (Ptpmt1, Q66GT5); Phosphatidylglycerophosphatase and protein-tyrosine phosphatase 1 (Ptpmt1, Q9D622); Glycerol-3-phosphate acyltransferase

Genes in the diagram
Gpam

Metabolites
CDP-DG(16:0/18:2(9Z,12Z)); Coenzyme A; Cytidine monophosphate; Cytidine triphosphate; Dihydroxyacetone phosphate; Glycerol 3-phosphate; Hydrogen Ion; Linoleoyl-CoA; LysoPA(16:0/0:0); NAD; NADH; PA(16:0/18:2(9Z,12Z)); PG(16:0/16:0); PGP(16:0/18:2(9Z,12Z)); Phosphate; Pyrophosphate; Water

References
PMID 3027100, PMID 3755721, PMID 3015943, PMID 1721057, PMID 16682971, PMID 16141072